Path2Models BMID000000142029: One carbon pool by folate
Organism: Shewanella baltica (strain OS678)
26 reactions and 28 genes.
The model assigns no subsystems; reactions are grouped by the KEGG pathway of their KEGG reaction, so a group may be only a fragment of its pathway. Arrows are two-way because the pipeline did not curate directions.

1. 5,10-Methylenetetrahydrofolate:dUMP C-methyltransferase (MNXR5095_i), EC 2.1.1.45
   (6R)-5,10-methylenetetrahydrofolate + dUMP <-> dTMP + dihydrofolate(2-)  (intracellular)
   Genes: thyA [Sbal678_1295] or MetaCyc_GJDB_1330_MONOMER

2. 5,6,7,8-tetrahydrofolate:NAD+ oxidoreductase (MNXR14705_i), EC 1.5.1.3
   H(+) + NADH(2-) + dihydrofolate(2-) <-> (6S)-5,6,7,8-tetrahydrofolate + NAD(+)  (intracellular)
   Genes: folA [Sbal678_1101] or folM [Sbal678_3837]

3. dihydrofolate:NAD+ oxidoreductase (MNXR14999_i), EC 1.5.1.3
   H(+) + NADH(2-) + folate <-> dihydrofolate(2-) + NAD(+)  (intracellular)
   Genes: folA [Sbal678_1101]

4. 5,6,7,8-tetrahydrofolate:NADP+ oxidoreductase (MNXR1561_i), EC 1.5.1.3
   H(+) + dihydrofolate(2-) + NADPH <-> NADP(+) + (6S)-5,6,7,8-tetrahydrofolate  (intracellular)
   Genes: folA [Sbal678_1101] or folM [Sbal678_3837] or MetaCyc_GJDB_1129_MONOMER

5. dihydrofolate:NADP+ oxidoreductase (MNXR2269_i), EC 1.5.1.3
   H(+) + NADPH + folate <-> dihydrofolate(2-) + NADP(+)  (intracellular)
   Genes: folA [Sbal678_1101]

6. 5-methyltetrahydrofolate:NADP+ oxidoreductase (MNXR3645_i), EC 1.5.1.20, 1.7.99.5
   H(+) + (6R)-5,10-methylenetetrahydrofolate + NADPH <-> 5-methyltetrahydrofolate(2-) + NADP(+)  (intracellular)
   Genes: metF [Sbal678_0570]

7. 5-Methyltetrahydrofolate:L-homocysteine S-methyltransferase (MNXR3495_i), EC 2.1.1.13, 2.1.1.14
   L-methionine zwitterion + (6S)-5,6,7,8-tetrahydrofolate <-> homocysteine zwitterion + 5-methyltetrahydrofolate(2-)  (intracellular)
   Genes: metH [Sbal678_1033] or SBAL678_RS39990 [Sbal678_3291] or metE [Sbal678_3792] or MetaCyc_GJDB_1061_MONOMER or MetaCyc_GJDB_3397_MONOMER

8. 5-methyltetrahydrofolate:NAD+ oxidoreductase (MNXR3644_i), EC 1.5.1.20
   H(+) + NADH(2-) + (6R)-5,10-methylenetetrahydrofolate <-> 5-methyltetrahydrofolate(2-) + NAD(+)  (intracellular)
   Genes: metF [Sbal678_0570] or MetaCyc_GJDB_594_MONOMER

9. 5-methyltetrahydrofolate:ferredoxin oxidoreductase (MNXR8683_i), EC 1.5.7.1
   2 H(+) + 2 reduced ferredoxin + (6R)-5,10-methylenetetrahydrofolate <-> 2 oxidized ferredoxin + 5-methyltetrahydrofolate(2-)  (intracellular)
   Genes: metF [Sbal678_0570]

10. Trimethylsulfonium:tetrahydrofolate N-methyltransferase (MNXR15078_i), EC 2.1.1.19
   H(+) + 5-methyltetrahydrofolate(2-) + dimethyl sulfide <-> trimethylsulfonium + (6S)-5,6,7,8-tetrahydrofolate  (intracellular)

11. 10-Formyltetrahydrofolate:5'-phosphoribosylglycinamide formyltransferase (MNXR2551_i), EC 2.1.2.2
   H(+) + N(2)-formyl-N(1)-(5-phospho-D-ribosyl)glycinamide(2-) + (6S)-5,6,7,8-tetrahydrofolate <-> 10-formyltetrahydrofolate(2-) + N(1)-(5-phospho-D-ribosyl)glycinamide(1-)  (intracellular)
   Genes: purT [Sbal678_1121] or purN [Sbal678_1812] or SBAL678_RS43295 [Sbal678_3961] or purH [Sbal678_4069] or MetaCyc_GJDB_1852_MONOMER

12. 10-Formyltetrahydrofolate:5'-phosphoribosyl-5-amino-4-imidazolecarboxamide formyltransferase (MNXR588_i), EC 2.1.2.3
   10-formyltetrahydrofolate(2-) + 5-amino-1-(5-phospho-D-ribosyl)imidazole-4-carboxamide(2-) <-> 5-formamido-1-(5-phospho-D-ribosyl)imidazole-4-carboxamide(2-) + (6S)-5,6,7,8-tetrahydrofolate  (intracellular)
   Genes: purH [Sbal678_4069] or purT [Sbal678_1121] or purN [Sbal678_1812] or SBAL678_RS43295 [Sbal678_3961] or MetaCyc_GJDB_4190_MONOMER

13. 5,10-Methylenetetrahydrofolate:glycine hydroxymethyltransferase (MNXR2619_i), EC 2.1.2.1
   (6R)-5,10-methylenetetrahydrofolate + H2O + glycine <-> L-serine + (6S)-5,6,7,8-tetrahydrofolate  (intracellular)
   Genes: glyA [Sbal678_3312] or gcvT [Sbal678_3831] or MetaCyc_GJDB_3418_MONOMER

14. S-aminomethyldihydrolipoylprotein:(6S)-tetrahydrofolate aminomethyltransferase (ammonia-forming) (MNXR55550_i), EC 2.1.2.10
   NH4(+) + dihydrolipoylprotein + (6R)-5,10-methylenetetrahydrofolate <-> (6S)-5,6,7,8-tetrahydrofolate + S(8)-aminomethyldihydrolipoylprotein  (intracellular)
   Genes: gcvT [Sbal678_3831] or glyA [Sbal678_3312]

15. 10-Formyltetrahydrofolate amidohydrolase (MNXR2317_i), EC 3.5.1.10
   H2O + 10-formyltetrahydrofolate(2-) <-> H(+) + formate + (6S)-5,6,7,8-tetrahydrofolate  (intracellular)
   Genes: purU [Sbal678_1512] or MetaCyc_GJDB_1548_MONOMER

16. Formate:tetrahydrofolate ligase (ADP-forming) (MNXR2319_i), EC 3.5.4.9, 6.3.4.3
   ATP + formate + (6S)-5,6,7,8-tetrahydrofolate <-> 10-formyltetrahydrofolate(2-) + ADP + phosphate  (intracellular)
   Genes: SBAL678_RS43295 [Sbal678_3961] or purT [Sbal678_1121] or purN [Sbal678_1812] or purH [Sbal678_4069] or MetaCyc_GJDB_4082_MONOMER

17. 5,10-Methenyltetrahydrofolate 5-hydrolase (decyclizing) (MNXR3641_i), EC 3.5.4.9, 6.3.4.3
   H2O + (6R)-5,10-methenyltetrahydrofolate <-> H(+) + 10-formyltetrahydrofolate(2-)  (intracellular)
   Genes: folD [Sbal678_1665] or MetaCyc_GJDB_4082_MONOMER or MetaCyc_GJDB_1701_MONOMER

18. 10-Formyltetrahydrofolate:L-methionyl-tRNA N-formyltransferase (MNXR55425_i), EC 2.1.2.9
   (6S)-5,6,7,8-tetrahydrofolate + N-formylmethionyl-tRNA(fMet) <-> 10-formyltetrahydrofolate(2-) + Met-tRNA(Met)  (intracellular)
   Genes: fmt [Sbal678_0030]

19. R04326 (MNXR15637_i), EC 2.1.2.2
   H2O + N(1)-(5-phospho-D-ribosyl)glycinamide(1-) + (6R)-5,10-methenyltetrahydrofolate <-> 2 H(+) + N(2)-formyl-N(1)-(5-phospho-D-ribosyl)glycinamide(2-) + (6S)-5,6,7,8-tetrahydrofolate  (intracellular)
   Genes: purT [Sbal678_1121] or purN [Sbal678_1812]

20. 5,6,7,8-tetrahydrofolate:NAD+ oxidoreductase (MNXR14706_i), EC 1.5.1.3
   2 H(+) + 2 NADH(2-) + folate <-> (6S)-5,6,7,8-tetrahydrofolate + 2 NAD(+)  (intracellular)
   Genes: folA [Sbal678_1101]

21. 5,10-methylenetetrahydrofolate:NAD+ oxidoreductase (MNXR3643_i), EC 1.5.1.15, 1.5.1.5
   (6R)-5,10-methylenetetrahydrofolate + NAD(+) <-> NADH(2-) + (6R)-5,10-methenyltetrahydrofolate  (intracellular)
   Genes: folD [Sbal678_1665] or MetaCyc_GJDB_1701_MONOMER

22. 5,10-methylenetetrahydrofolate:NADP+ oxidoreductase (MNXR3642_i), EC 1.5.1.5
   (6R)-5,10-methylenetetrahydrofolate + NADP(+) <-> (6R)-5,10-methenyltetrahydrofolate + NADPH  (intracellular)
   Genes: folD [Sbal678_1665] or MetaCyc_GJDB_1701_MONOMER

23. 5-Formyltetrahydrofolate cyclo-ligase (ADP-forming) (MNXR55443_i), EC 6.3.3.2
   H(+) + ATP + 5-Formyltetrahydrofolate <-> H(+) + (6R)-5,10-methenyltetrahydrofolate + ADP + phosphate  (intracellular)
   Genes: SBAL678_RS42665 [Sbal678_3836]

24. S-Aminomethyldihydrolipoylprotein:(6S)-tetrahydrofolate aminomethyltransferase (ammonia-forming) (MNXR55428_i), EC 2.1.2.10
   H2O + (6R)-5,10-methenyltetrahydrofolate <-> H(+) + 5-Formyltetrahydrofolate  (intracellular)
   Genes: gcvT [Sbal678_3831]

25. 5,6,7,8-tetrahydrofolate:NADP+ oxidoreductase (MNXR14707_i), EC 1.5.1.3
   2 H(+) + 2 NADPH + folate <-> 2 NADP(+) + (6S)-5,6,7,8-tetrahydrofolate  (intracellular)
   Genes: folA [Sbal678_1101]

26. 5,10-Methylenetetrahydrofolate:D-alanine 2-hydroxymethyltransferase (MNXR14750_i), EC 2.1.2.7
   D-alanine zwitterion + (6R)-5,10-methylenetetrahydrofolate + H2O <-> 2-methylserine zwitterion + (6S)-5,6,7,8-tetrahydrofolate  (intracellular)
   Genes: glyA [Sbal678_3312] or gcvT [Sbal678_3831]